Gut microbiome atlas model msp_0259: Exchange and demand reactions
Organism: Coprococcus comes (metagenomic species pangenome msp_0259)
135 reactions.

Boundary reactions, boundary, both ways: Cl-; Cu2+; Mg; Ca2+; H2O; H2; Fe2+; fe3; L-Alanine; L-Arginine; L-Asparagine; L-Aspartate; L-Cysteine; L-Glutamate; L-Glutamine; L-Histidine; L-Isoleucine; L-Leucine; L-Lysine; L-Methionine; L-Phenylalanine; L-Threonine; L-Tryptophan; L-Tyrosine; L-Valine; Glycine; L-Proline; Mn2+; Co2+; Folate; H+; Zn2+; L-Serine.
Boundary reactions, boundary, closed by default: Sulfate; NH3; Nitrite; O2; H2S; Amylotriose; BIOT; Cytidine; Cytosine; D-Alanine; Deoxyguanosine; Deoxyinosine; Deoxyuridine; D-Ribose; D-Serine; Glycerol; GSH; Guanine; Homocysteine; L-Inositol; Ornithine; PPi; XAN; 5'-Deoxyadenosine; BET; Calomide; Carnosine; Cbl; Citrate; Cys-Gly; Glycolaldehyde; Maltohexaose; Methanol; N-Acetyl-D-glucosamine; PM; Putrescine; Sorbitol; Spermidine; Taurine; Thiamin; TRHL; Oxidized glutathione; Adenine; Nicotinamide; D-Glutamate; N-Acetyl-D-mannosamine; Siroheme; Menaquinone 7; 2-Demethylmenaquinone 8; Menaquinone 8; Ubiquinone-8; ABEE; indol; Nicotinamide ribonucleotide; 1,2-Diacyl-sn-glycerol dioctadecanoyl; D-Mannose; Arabinan; Amylose; Melitose; H2O2; Sulfite; N2.
Boundary reactions, boundary, leaves the system: Biomass; Butyrate; D-Lactate; Ethanol; Formate; L-Lactate; Propionate; CO2; Acetate; Succinate; Acetaldehyde; Choline; Acetoacetate; Formaldehyde; Fumarate; Isovaleric acid.
Boundary reactions, boundary, enters the system: Phosphate; D-Glucose; Adenosine; AMP; Deoxyadenosine; Deoxycytidine; Heme; HYXN; Inosine; LACT; L-Arabinose; Maltose; Niacin; Pyridoxal; Riboflavin; Sucrose; Thyminose; Uracil; Uridine; PAN; D-Fructose; beta D-Galactose; Starch; Melibiose.